Pathway: Chloroalkane and chloroalkene degradation - Paenarthrobacter sp. YJN-D
KEGG pathway payn00625
Organism: Paenarthrobacter sp. YJN-D (Prokaryotes > Bacteria > Actinomycetota > Paenarthrobacter)
The steps and any description are KEGG's general ones. This genome's genes are matched to them by orthology.
Only part of this genome's gene assignments is listed here.
Class: Metabolism > Xenobiotics biodegradation and metabolism

Reactions:
Formaldehyde => Formate. Formaldehyde + NAD+ + H2O <=> Formate + NADH + H+ (R00604, EC 1.2.1.46). Catalysed by glutathione-independent formaldehyde dehydrogenase: fdhA (HMI60_06340).
Chloroacetaldehyde => Chloroacetic acid. Chloroacetaldehyde + NAD+ + H2O <=> Chloroacetic acid + NADH + H+ (R05286, EC 1.2.1.3). Catalysed by aldehyde dehydrogenase (NAD+): HMI60_02545.
Chloroacetic acid => Glycolate. Chloroacetic acid + H2O <=> Glycolate + Hydrochloric acid (R05287, EC 3.8.1.2). Catalysed by 2-haloacid dehalogenase: HMI60_02035, HMI60_02090.
trans-3-Chloro-2-propene-1-ol => trans-3-Chloroallyl aldehyde. trans-3-Chloro-2-propene-1-ol + NAD+ <=> trans-3-Chloroallyl aldehyde + NADH + H+ (R05233, EC 1.1.1.1). Catalysed by alcohol dehydrogenase, propanol-preferring: adhP (HMI60_14885).
trans-3-Chloroallyl aldehyde => trans-3-Chloroacrylic acid. trans-3-Chloroallyl aldehyde + H2O <=> trans-3-Chloroacrylic acid + 2 H+ (R05237, EC 1.2.1.3). Catalysed by aldehyde dehydrogenase (NAD+): HMI60_02545.
cis-3-Chloro-2-propene-1-ol => cis-3-Chloroallyl aldehyde. cis-3-Chloro-2-propene-1-ol + NAD+ <=> cis-3-Chloroallyl aldehyde + NADH + H+ (R05234, EC 1.1.1.1). Catalysed by alcohol dehydrogenase, propanol-preferring: adhP.
cis-3-Chloroallyl aldehyde => cis-3-Chloroacrylic acid. cis-3-Chloroallyl aldehyde + H2O <=> cis-3-Chloroacrylic acid + 2 H+ (R05238, EC 1.2.1.3). Catalysed by aldehyde dehydrogenase (NAD+): HMI60_02545.
